One subsystem of Path2Models BMID000000142562, a genome-scale metabolic model of Mycoplasma genitalium M6282: 1 reaction and 1 gene.
The model assigns no subsystems; reactions are grouped by the KEGG pathway of their KEGG reaction, so a group may be only a fragment of its pathway. Arrows are two-way because the pipeline did not curate directions.

1. 2-Phospho-4-(cytidine 5'-diphospho)-2-C-methyl-D-erythritol CMP-lyase (cyclizing), EC 4.6.1.12
   4-CDP-2-C-methyl-D-erythritol 2-phosphate <-> 2-C-methyl-D-erythritol 2,4-cyclic diphosphate(2-) + CMP  (intracellular)
   Genes: CM3_02830

Subsystem: Terpenoid backbone biosynthesis